# Selenocompound metabolism - Chlamydia trachomatis L1/115
KEGG pathway ctlj00450
Organism: Chlamydia trachomatis L1/115 (Prokaryotes > Bacteria > Chlamydiota > Chlamydia)
Genes are placed on KEGG's reference pathway by orthology. The organism may not use every step.
Class: Metabolism > Metabolism of other amino acids

## Reactions
  L-Selenocysteine => L-Alanine + Hydrogen selenide. L-Selenocysteine + Reduced acceptor <=> Hydrogen selenide + L-Alanine + Acceptor (R03599, EC 4.4.1.16). Catalysed by cysteine desulfurase / selenocysteine lyase: L1115_00727.
  L-Selenomethionine => Selenomethionyl-tRNA(Met). ATP + L-Selenomethionine + tRNA(Met) <=> AMP + Diphosphate + Selenomethionyl-tRNA(Met) (R04773, EC 6.1.1.10). Catalysed by methionyl-tRNA synthetase: L1115_00034.
  Selenite => Hydrogen selenide. Hydrogen selenide + 3 NADP+ + 3 H2O <=> Selenite + 3 NADPH + 5 H+ (R03596, EC 1.8.1.9). Catalysed by thioredoxin reductase (NADPH): L1115_00100.
  Methylselenic acid => Methaneselenol. 2 NADPH + 2 H+ + Methylselenic acid <=> 2 NADP+ + 2 H2O + Methaneselenol (R09372, EC 1.8.1.9). Catalysed by thioredoxin reductase (NADPH): L1115_00100.
